One subsystem of AGORA2 Escherichia coli 2875150, a genome-scale metabolic model of Escherichia coli 2875150, version 2.01: 85 reactions and 73 genes.

1. 2,3-Cyclic UMP 3-nucleotidohydrolase, EC 3.1.4.16
   2,3-cyclic UMP(1-) + H2O -> 3-UMP(2-) + H+  (cytosol)
   Genes: EC2875150_RS01210

2. 2,3-Cyclic CMP 3-nucleotidohydrolase, EC 3.1.4.16
   2,3-Cyclic CMP + H2O -> 3-cmp + H+  (cytosol)
   Genes: EC2875150_RS01210

3. 2,3-Cyclic AMP 3-nucleotidohydrolase, EC 3.1.4.16
   2,3-Cyclic AMP + H2O -> 3-AMP(2-) + H+  (cytosol)
   Genes: EC2875150_RS01210

4. 2,3-Cyclic GMP 3-nucleotidohydrolase, EC 3.1.4.16
   2,3-Cyclic GMP + H2O -> 3-GMP + H+  (cytosol)
   Genes: EC2875150_RS01210

5. Adenylate Kinase, EC 2.7.4.3
   AMP + ATP <-> 2 ADP  (cytosol)
   Genes: 1116036.3.907_17.peg

6. adenylate kinase (Inorganic triphosphate), EC 2.7.4.3
   AMP + triphosphate(5-) <-> ADP + Diphosphate  (cytosol)
   Genes: EC2875150_RS20075 or WP_001220233.1

7. Adentylate Kinase (GTP), EC 2.7.4.10, 2.7.4.4
   AMP + GTP <-> ADP + GDP  (cytosol)
   Genes: 1116036.3.907_17.peg

8. Adenylate Cyclase, EC 4.6.1.1
   ATP -> 3,5-cyclic AMP(1-) + Diphosphate  (cytosol)
   Genes: (EC2875150_RS06665 or EC2875150_RS03285 or WP_001406313.1) or (EC2875150_RS06665 or EC2875150_RS03285 or WP_001406313.1)

9. 3, 5-Cyclic-Nucleotide Phosphodiesterase, EC 3.1.4.17, 3.1.4.53
   3,5-cyclic AMP(1-) + H2O -> AMP + H+  (cytosol)
   Genes: EC2875150_RS06780

10. ADPribose Diphosphatase, EC 3.6.1.13
   ADPribose + H2O -> AMP + 2 H+ + alpha-D-Ribose 5-phosphate  (cytosol)
   Genes: EC2875150_RS06770

11. AMP nucleosidase, EC 3.2.2.4
   AMP + H2O -> Adenine + alpha-D-Ribose 5-phosphate  (cytosol)
   Genes: EC2875150_RS11930 or WP_001060244.1

12. adenine deaminase, EC 3.5.4.2
   Adenine + H2O + H+ -> Hypoxanthine + Ammonium  (cytosol)
   Genes: WP_001406235.1 or EC2875150_RS03955

13. hypoxanthine dehydrogenase, EC 1.17.1.4
   H2O + Hypoxanthine + NAD+ -> H+ + NADH + Xanthine  (cytosol)
   Genes: EC2875150_RS07965 or EC2875150_RS07960 or EC2875150_RS07955

14. Purine-Nucleoside Phosphorylase (Xanthosine), EC 2.4.2.-, 2.4.2.1
   phosphate + xanthosine <-> alpha-D-Ribose 1-phosphate + Xanthine  (cytosol)
   Genes: EC2875150_RS00170 or WP_000224879.1

15. Purine-Nucleoside Phosphorylase (Adenosine), EC 2.4.2.1
   Adenosine + phosphate <-> Adenine + alpha-D-Ribose 1-phosphate  (cytosol)
   Genes: EC2875150_RS00170 or WP_000224879.1

16. Ap4A hydrolase, EC 3.6.1.41
   P(1),P(4)-bis(5-adenosyl) tetraphosphate(4-) + H2O -> 2 ADP + 2 H+  (cytosol)
   Genes: EC2875150_RS22045

17. 3, 5-Bisphosphate Nucleotidase, EC 3.1.3.7, 3.1.3.97
   H2O + adenosine 3,5-bismonophosphate(4-) -> AMP + phosphate  (cytosol)
   Genes: EC2875150_RS01205

18. 3,5-Cyclic-nucleotide 5-nucleotidohydrolase
   3,5-Cyclic nucleotide + H2O <-> Nucleoside 5-phosphate  (cytosol)
   Genes: EC2875150_RS06780

19. ATPcytidine 5-Phosphotransferase, EC 2.7.1.213, 2.7.1.48
   ATP + Cytidine -> ADP + CMP + H+  (cytosol)
   Genes: EC2875150_RS11535 or WP_001369718.1 or (EC2875150_RS08225 or WP_001400933.1)

20. cytidine kinase (GTP), EC 2.7.1.213, 2.7.1.48
   Cytidine + GTP -> CMP + GDP + H+  (cytosol)
   Genes: EC2875150_RS11535 or WP_001369718.1 or (WP_001400933.1 or EC2875150_RS08225)

21. Cytidylate Kinase (CMP), EC 2.7.4.14, 2.7.4.25
   ATP + CMP <-> ADP + CDP  (cytosol)
   Genes: EC2875150_RS17730 or WP_001404945.1

22. adenylate kinase (CTP)
   AMP + CTP <-> ADP + CDP  (cytosol)
   Genes: 1116036.3.907_17.peg

23. Nucleoside-Diphosphate Kinase (ATP:CDP), EC 2.7.4.6
   ATP + CDP <-> ADP + CTP  (cytosol)
   Genes: EC2875150_RS10560 or WP_000963837.1

24. dCTP deaminase, EC 3.5.4.13
   CTP + H2O + H+ -> Ammonium + UTP  (cytosol)
   Genes: EC2875150_RS11540 or WP_001234767.1

25. CTP Synthase (NH3), EC 6.3.4.2
   ATP + Ammonium + UTP -> ADP + CTP + 2 H+ + phosphate  (cytosol)
   Genes: EC2875150_RS08355 or (WP_000207680.1 or EC2875150_RS06085)

26. ribonucleoside-triphosphate reductase (CTP), EC 1.17.4.2
   CTP + Reduced thioredoxin -> dCTP + H2O + Oxidized thioredoxin  (cytosol)
   Genes: EC2875150_RS01105

27. adenylate kinase (dCTP)
   AMP + dCTP <-> ADP + dCDP  (cytosol)
   Genes: 1116036.3.907_17.peg

28. Cytidylate Kinase (dCMP), EC 2.7.4.13, 2.7.4.14, 2.7.4.25
   ATP + dCMP <-> ADP + dCDP  (cytosol)
   Genes: EC2875150_RS17730 or WP_001404945.1

29. Nucleoside-Diphosphate Kinase (ATP:dCDP), EC 2.7.4.6
   ATP + dCDP <-> ADP + dCTP  (cytosol)
   Genes: EC2875150_RS10560 or WP_000963837.1

30. dCTP deaminase, EC 3.5.4.13
   dCTP + H2O + H+ -> dUTP + Ammonium  (cytosol)
   Genes: EC2875150_RS11540 or WP_001234767.1

31. adenylate kinase (dUTP)
   AMP + dUTP <-> ADP + dUDP  (cytosol)
   Genes: 1116036.3.907_17.peg

32. Nucleoside-Diphosphate Kinase (ATP:dUDP), EC 2.7.4.6
   ATP + dUDP <-> ADP + dUTP  (cytosol)
   Genes: EC2875150_RS10560 or WP_000963837.1

33. ATP:dUMP Phosphotransferase, EC 3.2.1.18
   ATP + dUMP <-> ADP + dUDP  (cytosol)
   Genes: WP_001295237.1 or EC2875150_RS01840 or EC2875150_RS04095

34. UTPcytidine 5-phosphotransferase, EC 2.7.1.48
   Cytidine + UTP -> CMP + H+ + UDP  (cytosol)
   Genes: EC2875150_RS11535 or WP_001369718.1 or (EC2875150_RS08225 or WP_001400933.1)

35. Nucleoside-Diphosphate Kinase (ATP:UDP), EC 2.7.4.6
   ATP + UDP <-> ADP + UTP  (cytosol)
   Genes: 1116036.3.3013_16.peg

36. ribonucleoside-triphosphate reductase (UTP), EC 1.17.4.2
   Reduced thioredoxin + UTP -> dUTP + H2O + Oxidized thioredoxin  (cytosol)
   Genes: EC2875150_RS01105

37. Uridine triphosphate:AMP phosphotransferase, EC 2.7.4.10
   AMP + UTP <-> ADP + UDP  (cytosol)
   Genes: 1116036.3.907_17.peg

38. Ribonucleoside-Diphosphate Reductase (CDP), EC 1.17.4.1
   CDP + Reduced thioredoxin -> dCDP + H2O + Oxidized thioredoxin  (cytosol)
   Genes: (EC2875150_RS22975 or EC2875150_RS10775) or (EC2875150_RS08835 and EC2875150_RS08845 and EC2875150_RS08840) or (EC2875150_RS10780 or EC2875150_RS22970)

39. Deoxyguanylate Kinase (dGMP:ATP), EC 2.7.4.12, 2.7.4.13, 2.7.4.8
   ATP + dGMP <-> ADP + dGDP  (cytosol)
   Genes: (EC2875150_RS01840 or EC2875150_RS04095 or WP_001295237.1) or WP_001404712.1 or (EC2875150_RS04095 or EC2875150_RS01840 or WP_001295237.1)

40. adenylate kinase (dGTP)
   AMP + dGTP <-> ADP + dGDP  (cytosol)
   Genes: 1116036.3.907_17.peg

41. Nucleoside-Diphosphate Kinase (ATP:dGDP), EC 2.7.4.6
   ATP + dGDP <-> ADP + dGTP  (cytosol)
   Genes: EC2875150_RS10560 or WP_000963837.1

42. Deoxyuridine Kinase (ATP:Deoxyuridine), EC 2.7.1.145, 2.7.1.21
   ATP + Deoxyuridine -> ADP + dUMP + H+  (cytosol)
   Genes: (WP_000068089.1 or EC2875150_RS15920) or WP_001173676.1

43. Thymidylate Synthase, EC 2.1.1.45
   dUMP + 5,10-Methylenetetrahydrofolate -> 7,8-Dihydrofolate + dTMP  (cytosol)
   Genes: 1116036.3.250_20.peg or 1116036.3.3541_20.peg

44. DTMP Kinase, EC 2.7.4.12, 2.7.4.13, 2.7.4.9
   ATP + dTMP -> ADP + dTDP  (cytosol)
   Genes: (EC2875150_RS16850 or WP_001257000.1) or WP_001404712.1

45. adenylate kinase (dTTP)
   AMP + dTTP <-> ADP + dTDP  (cytosol)
   Genes: 1116036.3.907_17.peg

46. Nucleoside-Diphosphate Kinase (ATP:dTDP), EC 2.7.4.6
   ATP + dTDP <-> ADP + dTTP  (cytosol)
   Genes: EC2875150_RS10560 or WP_000963837.1

47. Deoxyuridine Phosphorylase, EC 2.4.2.1, 2.4.2.2, 2.4.2.3, 2.4.2.4
   Deoxyuridine + phosphate <-> 2-Deoxy-D-ribose 1-phosphate + uracil  (cytosol)
   Genes: EC2875150_RS00170 or WP_000224879.1

48. guanosine-5-triphosphate,3-diphosphate diphosphatase, EC 3.6.1.40
   Guanosine 3-diphosphate 5-triphosphate + H2O -> H+ + phosphate + Guanosine 3,5-bis(diphosphate)  (cytosol)
   Genes: WP_001406303.1 or EC2875150_RS03435

49. guanosine-3,5-bis(diphosphate) 3-diphosphatase, EC 3.1.7.2
   H2O + Guanosine 3,5-bis(diphosphate) -> GDP + Diphosphate  (cytosol)
   Genes: EC2875150_RS04085 or EC2875150_RS08335

50. Inosine hydrolase, EC 3.2.2.8
   H2O + Inosine -> Hypoxanthine + D-ribose  (cytosol)
   Genes: EC2875150_RS22140 or EC2875150_RS11125

51. Nucleoside-Diphosphate Kinase (ATP:GDP), EC 2.7.4.6
   ATP + GDP <-> ADP + GTP  (cytosol)
   Genes: EC2875150_RS10560 or WP_000963837.1

52. Nucleoside-Diphosphate Kinase (ATP:DIDP), EC 2.7.4.6
   ATP + dIDP <-> ADP + dITP(4-)  (cytosol)
   Genes: WP_000963837.1

53. ATP:nucleoside-phosphate phosphotransferase
   ATP + Nucleoside phosphate <-> ADP + Nucleoside diphosphate  (cytosol)
   Genes: WP_001295237.1 or EC2875150_RS01840 or EC2875150_RS04095

54. 5-Nucleotidase (dAMP), EC 3.1.3.5, 3.1.3.89
   dAMP(2-) + H2O -> 2-deoxyadenosine + phosphate  (cytosol)
   Genes: EC2875150_RS20045

55. Deoxyadenosine Deaminase, EC 3.5.4.4
   2-deoxyadenosine + H2O + H+ -> Deoxyinosine + Ammonium  (cytosol)
   Genes: EC2875150_RS13840 or WP_000567490.1

56. 5-Nucleotidase (AMP), EC 3.1.3.5
   AMP + H2O -> Adenosine + phosphate  (cytosol)
   Genes: EC2875150_RS20045

57. Adenosine Kinase, EC 2.7.1.20, 2.7.1.74
   Adenosine + ATP -> ADP + AMP + H+  (cytosol)
   Genes: WP_001269520.1 or EC2875150_RS21800

58. 5-Nucleotidase (dGMP), EC 3.1.3.5, 3.1.3.89
   dGMP + H2O -> Deoxyguanosine + phosphate  (cytosol)
   Genes: EC2875150_RS20045

59. 3, 5-Cyclic-Nucleotide Phosphodiesterase, EC 3.1.4.17, 3.1.4.35
   3,5-cyclic GMP(1-) + H2O -> GMP + H+  (cytosol)
   Genes: EC2875150_RS06780

60. Guanylate Kinase (GMP:ATP), EC 2.7.4.8
   ATP + GMP <-> ADP + GDP  (cytosol)
   Genes: (EC2875150_RS04095 or EC2875150_RS01840 or WP_001295237.1) or (WP_001295237.1 or EC2875150_RS04095 or EC2875150_RS01840)

61. guanylate kinase (GMPdATP), EC 2.7.4.8
   dATP + GMP <-> dADP + GDP  (cytosol)
   Genes: WP_001295237.1 or EC2875150_RS01840 or EC2875150_RS04095

62. adenylate kinase (dATP)
   AMP + dATP <-> ADP + dADP  (cytosol)
   Genes: 1116036.3.907_17.peg

63. Nucleoside-Diphosphate Kinase (ATP:dADP), EC 2.7.4.6
   ATP + dADP <-> ADP + dATP  (cytosol)
   Genes: EC2875150_RS10560 or WP_000963837.1

64. ATP:AMP Phosphotransferase Ec:2.7.4.11
   ATP + dAMP(2-) <-> ADP + dADP  (cytosol)
   Genes: WP_001220233.1 or EC2875150_RS20075

65. GMP Reductase, EC 1.7.1.7
   GMP + 2 H+ + NADPH -> IMP + NADP+ + Ammonium  (cytosol)
   Genes: 1116036.3.515.peg

66. Adenylosuccinate Synthase, EC 6.3.4.4
   L-aspartate + GTP + IMP -> N6-(1,2-Dicarboxyethyl)-AMP + GDP + 2 H+ + phosphate  (cytosol)
   Genes: 1116036.3.5026.peg

67. IMP Dehydrogenase, EC 1.1.1.205
   H2O + IMP + NAD+ -> H+ + NADH + Xanthosine 5-phosphate  (cytosol)
   Genes: 1116036.3.3024_19.peg

68. GMP Synthase, EC 6.3.5.2
   ATP + L-glutamine + H2O + Xanthosine 5-phosphate -> AMP + L-glutamate + GMP + 2 H+ + Diphosphate  (cytosol)
   Genes: 1116036.3.3023_17.peg

69. 5-Nucleotidase (GMP), EC 3.1.3.5
   GMP + H2O -> Guanosine + phosphate  (cytosol)
   Genes: EC2875150_RS20045

70. Guanosine ribohydrolase, EC 3.2.2.1
   Guanosine + H2O -> Guanine + D-ribose  (cytosol)
   Genes: EC2875150_RS11125 or EC2875150_RS22140

71. guanosine kinase, EC 2.7.1.73
   ATP + Guanosine -> ADP + GMP + H+  (cytosol)
   Genes: EC2875150_RS20060

72. Guanosine Aminohydrolase, EC 3.5.4.15
   Guanosine + H2O + H+ <-> Ammonium + xanthosine  (cytosol)
   Genes: EC2875150_RS11740

73. Xanthosine hydrolase, EC 3.2.2.8
   H2O + xanthosine -> D-ribose + Xanthine  (cytosol)
   Genes: EC2875150_RS11125 or EC2875150_RS22140

74. 5-Nucleotidase (XMP), EC 3.1.3.5
   H2O + Xanthosine 5-phosphate -> phosphate + xanthosine  (cytosol)
   Genes: EC2875150_RS20045

75. Ribonucleoside-Diphosphate Reductase (ADP), EC 1.17.4.1
   ADP + Reduced thioredoxin -> dADP + H2O + Oxidized thioredoxin  (cytosol)
   Genes: (EC2875150_RS22975 or EC2875150_RS10775) or (EC2875150_RS08840 and EC2875150_RS08845 and EC2875150_RS08835) or (EC2875150_RS10780 or EC2875150_RS22970)

76. Ribonucleoside-Diphosphate Reductase (GDP), EC 1.17.4.1
   GDP + Reduced thioredoxin -> dGDP + H2O + Oxidized thioredoxin  (cytosol)
   Genes: (EC2875150_RS22975 or EC2875150_RS10775) or (EC2875150_RS08840 and EC2875150_RS08845 and EC2875150_RS08835) or (EC2875150_RS22970 or EC2875150_RS10780)

77. Ribonucleoside-Diphosphate Reductase (UDP), EC 1.17.4.1
   Reduced thioredoxin + UDP -> dUDP + H2O + Oxidized thioredoxin  (cytosol)
   Genes: (EC2875150_RS10775 or EC2875150_RS22975) or (EC2875150_RS08835 and EC2875150_RS08845 and EC2875150_RS08840) or (EC2875150_RS22970 or EC2875150_RS10780)

78. ribonucleoside-triphosphate reductase (ATP), EC 1.17.4.2
   ATP + Reduced thioredoxin -> dATP + H2O + Oxidized thioredoxin  (cytosol)
   Genes: EC2875150_RS01105

79. ribonucleoside-triphosphate reductase (GTP), EC 1.17.4.2
   GTP + Reduced thioredoxin -> dGTP + H2O + Oxidized thioredoxin  (cytosol)
   Genes: EC2875150_RS01105

80. Sulfate Adenylyltransferase, EC 2.7.7.4
   ATP + H+ + sulfate -> 5-adenylyl sulfate(2-) + Diphosphate  (cytosol)
   Genes: 1116036.3.3453_9.peg or 1116036.3.3454_10.peg

81. Adenylyl-Sulfate Kinase, EC 2.7.1.25
   5-adenylyl sulfate(2-) + ATP -> ADP + H+ + Phosphoadenosine phosphosulfate  (cytosol)
   Genes: 1116036.3.3452.peg

82. Thymidine Kinase (ATP:Thymidine), EC 2.7.1.145, 2.7.1.21
   ATP + Thymidine -> ADP + dTMP + H+  (cytosol)
   Genes: (EC2875150_RS15920 or WP_000068089.1) or WP_001173676.1

83. UMP Kinase, EC 2.7.4.14, 2.7.4.22, 2.7.4.4
   ATP + UMP <-> ADP + UDP  (cytosol)
   Genes: (WP_001220233.1 or EC2875150_RS20075) or (WP_001295237.1 or EC2875150_RS01840 or EC2875150_RS04095)

84. ITPcytidine 5-phosphotransferase, EC 2.7.4.14
   Cytidine + ITP(3-) -> CMP + H+ + IDP(3-)  (cytosol)
   Genes: (WP_001404945.1 or EC2875150_RS17730) or (WP_001400933.1 or EC2875150_RS08225)

85. Nucleoside-Diphosphate Kinase (ATP:IDP), EC 2.7.4.6
   ATP + IDP(3-) <-> ADP + ITP(3-)  (cytosol)
   Genes: EC2875150_RS10560 or WP_000963837.1

Subsystem: Nucleotide interconversion